Gut microbiome atlas model msp_1057c: Aminoacyl-tRNA biosynthesis
Organism: Peptoniphilus lacrimalis (metagenomic species pangenome msp_1057c)
17 reactions.
The model file names no subsystems; reactions are grouped by the subsystem or pathway that their identifiers have in BiGG, VMH, KEGG or MetaCyc, so a group may be only a fragment of its pathway.

1. L-Tyrosine:tRNA(Tyr) ligase (AMP-forming) (rxn06280), EC 6.1.1.1
   ATP + H+ + L-Tyrosine + tRNA(Tyr) => PPi + AMP + L-Tyrosyl-tRNA(Tyr)  (cytosol)

2. L-Alanine:tRNA(Ala) ligase (AMP-forming) (rxn06300), EC 6.1.1.7
   ATP + L-Alanine + H+ + tRNA(Ala) => PPi + AMP + L-Alanyl-tRNA  (cytosol)

3. L-Arginine:tRNA(Arg) ligase (AMP-forming) (rxn06432), EC 6.1.1.19
   ATP + L-Arginine + H+ + tRNA(Arg) => PPi + AMP + L-Arginyl-tRNA  (cytosol)

4. L-Asparagine:tRNA(Asn) ligase (AMP-forming) (rxn06434), EC 6.1.1.22
   ATP + H+ + L-Asparagine + tRNA(Asn) => PPi + AMP + Asn-tRNA(Asn)  (cytosol)

5. L-Cysteine:tRNA(Cys) ligase (AMP-forming) (rxn06435), EC 6.1.1.16
   ATP + H+ + L-Cysteine + tRNA(Cys) => PPi + AMP + L-Cysteinyl-tRNA(Cys)  (cytosol)

6. Glycine:tRNA(Gly) ligase (AMP-forming) (rxn06438), EC 6.1.1.14
   ATP + Glycine + H+ + tRNA(Gly) => PPi + AMP + Glycyl-tRNA(Gly)  (cytosol)

7. L-Histidine:tRNA(His) ligase (AMP-forming) (rxn06439), EC 6.1.1.21
   ATP + H+ + L-Histidine + tRNA(His) => PPi + AMP + L-Histidyl-tRNA(His)  (cytosol)

8. L-Isoleucine:tRNA(Ile) ligase (AMP-forming) (rxn06440), EC 6.1.1.5
   ATP + H+ + L-Isoleucine + tRNA(Ile) => PPi + AMP + L-Isoleucyl-tRNA(Ile)  (cytosol)

9. L-Leucine:tRNA(Leu) ligase (AMP-forming) (rxn06441), EC 6.1.1.4
   ATP + H+ + L-Leucine + tRNA(Leu) => PPi + AMP + L-Leucyl-tRNA  (cytosol)

10. L-Methionine:tRNAMet ligase (AMP-forming) (rxn06443), EC 6.1.1.10
   ATP + L-Methionine + H+ + tRNA(Met) => PPi + AMP + L-Methionyl-tRNA  (cytosol)

11. L-Phenylalanine:tRNA(Ala) ligase (AMP-forming) (rxn06444), EC 6.1.1.20
   ATP + L-Phenylalanine + H+ + tRNA(Phe) => PPi + AMP + L-Phenylalanyl-tRNA(Phe)  (cytosol)

12. L-Proline:tRNA(Pro) ligase (AMP-forming) (rxn06445), EC 6.1.1.15
   ATP + H+ + L-Proline + tRNA(Pro) => PPi + AMP + L-Prolyl-tRNA(Pro)  (cytosol)

13. L-Serine:tRNA(Ser) ligase (AMP-forming) (rxn06446), EC 6.1.1.11
   ATP + L-Serine + tRNA(Ser) => PPi + AMP + L-Seryl-tRNA(Ser)  (cytosol)

14. L-Threonine:tRNA(Thr) ligase (AMP-forming) (rxn06447), EC 6.1.1.3
   ATP + L-Threonine + tRNA(Thr) => PPi + AMP + L-Threonyl-tRNA(Thr)  (cytosol)

15. L-Tryptophan -tRNA(Trp) ligase (AMP-forming) (rxn06448), EC 6.1.1.2
   ATP + L-Tryptophan + H+ + tRNA(Trp) => PPi + AMP + L-Tryptophanyl-tRNA(Trp)  (cytosol)

16. L-Valine:tRNAVal ligase (AMP-forming) (rxn06449), EC 6.1.1.9
   ATP + H+ + L-Valine + tRNA(Val) => PPi + AMP + L-Valyl-tRNA(Val)  (cytosol)

17. L-Aspartate:tRNA(Asp) ligase (AMP-forming) (rxn06936), EC 6.1.1.12, 6.1.1.23
   ATP + L-Aspartate + H+ + tRNA(Asp) => PPi + AMP + L-Aspartyl-tRNA(Asp)  (cytosol)